Path2Models BMID000000142297: Cyanoamino acid metabolism
Organism: Arthrobacter sp. Rue61a
8 reactions and 11 genes.
The model assigns no subsystems; reactions are grouped by the KEGG pathway of their KEGG reaction, so a group may be only a fragment of its pathway. Arrows are two-way because the pipeline did not curate directions.

- (6R)-5,10-methylenetetrahydrofolate + H2O + glycine <=> L-serine + (6S)-5,6,7,8-tetrahydrofolate in the intracellular. 5,10-Methylenetetrahydrofolate:glycine hydroxymethyltransferase (EC 2.1.2.1), encoded by ARUE_c11630 or ARUE_c39610 or ARUE_c41440 or ARUE_c09390 or ARUE_c41460.
- H2O + gamma-Glutamyl-beta-cyanoalanine <=> H(+) + 3-cyano-L-alaninate + L-glutamate in the intracellular. (5-Glutamyl)-peptide:amino-acid 5-glutamyltransferase (EC 2.3.2.2), encoded by ARUE_c36000.
- H2O + gamma-glutamyl-beta-aminopropiononitrile <=> β-aminopropionitrile + L-glutamate in the intracellular. gamma-Glutamyl-beta-aminopropiononitrile amidohydrolase (EC 2.3.2.2), encoded by ARUE_c36000.
- H2O + linamarin <=> beta-D-glucose + 2-hydroxy-2-methylpropanenitrile in the intracellular. RXN-5341.c (EC 3.2.1.21), encoded by ARUE_c06220 or ARUE_c10900 or ARUE_c18440 or ARUE_c18700 or ARUE_c18720.
- beta-D-glucose + (2R)-2-hydroxy-2-methylbutanenitrile <=> lotaustralin + H2O in the intracellular. RXN-9674.c (EC 3.2.1.21), encoded by ARUE_c06220 or ARUE_c10900 or ARUE_c18440 or ARUE_c18700 or ARUE_c18720.
- H2O + dhurrin <=> beta-D-glucose + (S)-4-hydroxymandelonitrile in the intracellular. RXN-9588.c (EC 3.2.1.-, 3.2.1.21), encoded by ARUE_c06220 or ARUE_c10900 or ARUE_c18440 or ARUE_c18700 or ARUE_c18720.
- H2O + (R)-amygdalin <=> (R)-prunasin + D-glucopyranose in the intracellular. amygdalin beta-glucosidase (EC 3.2.1.117, 3.2.1.21), encoded by ARUE_c06220 or ARUE_c10900 or ARUE_c18440 or ARUE_c18700 or ARUE_c18720.
- H2O + (R)-prunasin <=> mandelonitrile + D-glucopyranose in the intracellular. (R)-Prunasin beta-D-glucohydrolase (EC 3.2.1.118, 3.2.1.21), encoded by ARUE_c06220 or ARUE_c10900 or ARUE_c18440 or ARUE_c18700 or ARUE_c18720.

Genes: ARUE_c11630, ARUE_c39610, ARUE_c41440, ARUE_c09390, ARUE_c41460, ARUE_c36000, ARUE_c06220, ARUE_c10900, ARUE_c18440, ARUE_c18700, ARUE_c18720